# Cardiolipin Biosynthesis CL(i-13:0/i-16:0/i-18:0/i-15:0) (SMP0058410, PW059335)

Organism: Homo sapiens
Category: Disease

## Reactions and transport
1. NADH + Dihydroxyacetone phosphate + Hydrogen Ion => NAD + Glycerol 3-phosphate; catalyst: Glycerol-3-phosphate dehydrogenase [NAD(+)], cytoplasmic (GPD1)
2. Isotridecanoyl-CoA + Glycerol 3-phosphate => Coenzyme A + LPA(i-13:0/0:0); catalyst: Glycerol-3-phosphate acyltransferase 1, mitochondrial (GPAM)
3. LPA(i-13:0/0:0) + Isohexadecanoyl-CoA => Coenzyme A + PA(i-13:0/i-16:0); catalyst: 1-acyl-sn-glycerol-3-phosphate acyltransferase epsilon (AGPAT5)
4. PA(i-13:0/i-16:0) + Cytidine triphosphate => CDP-DG(i-13:0/i-16:0) + Pyrophosphate; catalyst: Phosphatidate cytidylyltransferase 2 (CDS2); EC 2.7.7.41
5. CDP-DG(i-13:0/i-16:0) + Glycerol 3-phosphate => Cytidine monophosphate + PGP(i-13:0/i-16:0); catalyst: CDP-diacylglycerol--glycerol-3-phosphate 3-phosphatidyltransferase, mitochondrial (PGS1); EC 2.7.8.5
6. Water + PGP(i-13:0/i-16:0) => PG(i-13:0/i-16:0) + Phosphate; catalyst: Phosphatidylglycerophosphatase and protein-tyrosine phosphatase 1 (PTPMT1)
7. PG(i-13:0/i-16:0) + CDP-DG(i-18:0/i-15:0) => Cytidine monophosphate + CL(i-13:0/i-16:0/i-18:0/i-15:0); catalyst: Cardiolipin synthase (CRLS1)

## Linked pathways
Glycolysis via Dihydroxyacetone phosphate

## Proteins
Phosphatidate cytidylyltransferase 2 (CDS2, O95674); Cardiolipin synthase (CRLS1, Q9UJA2); CDP-diacylglycerol--glycerol-3-phosphate 3-phosphatidyltransferase, mitochondrial (PGS1, Q32NB8); Glycerol-3-phosphate acyltransferase 1, mitochondrial (GPAM, Q9HCL2); Glycerol-3-phosphate dehydrogenase [NAD(+)], cytoplasmic (GPD1, P21695); Phosphatidylglycerophosphatase and protein-tyrosine phosphatase 1 (PTPMT1, Q8WUK0); 1-acyl-sn-glycerol-3-phosphate acyltransferase epsilon (AGPAT5, Q9NUQ2)

## Metabolites
CDP-DG(i-13:0/i-16:0); CDP-DG(i-18:0/i-15:0); CL(i-13:0/i-16:0/i-18:0/i-15:0); Coenzyme A; Cytidine monophosphate; Cytidine triphosphate; Dihydroxyacetone phosphate; Glycerol 3-phosphate; Hydrogen Ion; Isohexadecanoyl-CoA; Isotridecanoyl-CoA; LPA(i-13:0/0:0); NAD; NADH; PA(i-13:0/i-16:0); PG(i-13:0/i-16:0); PGP(i-13:0/i-16:0); Phosphate; Pyrophosphate; Water

## Summary
Cardiolipin (CL) is an important component of the inner mitochondrial membrane where it constitutes about 20% of the total lipid composition. It is essential for the optimal function of numerous enzymes that are involved in mitochondrial energy metabolism. (Wikipedia) Cardiolipin biosynthesis occurs mainly in the mitochondria, but there also exists an alternative synthesis route for CDP-diacylglycerol that takes place in the endoplasmic reticulum. This second route may supplement this pathway. All membrane-localized enzymes are coloured dark green in the image. First, dihydroxyacetone phosphate (or glycerone phosphate) from glycolysis is used by the cytosolic enzyme glycerol-3-phosphate dehydrogenase [NAD(+)] to synthesize sn-glycerol 3-phosphate. Second, the mitochondrial outer membrane enzyme glycerol-3-phosphate acyltransferase esterifies an acyl-group to the sn-1 position of sn-glycerol 3-phosphate to form 1-acyl-sn-glycerol 3-phosphate (lysophosphatidic acid or LPA). Third, the enzyme 1-acyl-sn-glycerol-3-phosphate acyltransferase converts LPA into phosphatidic acid (PA or 1,2-diacyl-sn-glycerol 3-phosphate) by esterifying an acyl-group to the sn-2 position of the glycerol backbone. PA is then transferred to the inner mitochondrial membrane to continue cardiolipin synthesis. Fourth, magnesium-dependent phosphatidate cytidylyltransferase catalyzes the conversion of PA into CDP-diacylglycerol. Fifth, CDP-diacylglycerol--glycerol-3-phosphate 3-phosphatidyltransferase synthesizes phosphatidylglycerophosphate (PGP). Sixth, phosphatidylglycerophosphatase and protein-tyrosine phosphatase dephosphorylates PGP to form phosphatidylglycerol (PG). Last, cardiolipin synthase catalyzes the synthesis of cardiolipin by transferring a phosphatidyl group from a second CDP-diacylglycerol to PG. It requires a divalent metal cation cofactor. Newly synthesized cardiolipins undergo remodeling, a process carried out by the enzyme tafazzin. A mutated tafazzin gene disrupts this post-synthetic remodeling and causes Barth syndrome (BTHS), an X-linked human disease (PMID: 16973164). BTHS patients seem to lack acyl specificity and consequently, many potential cardiolipin species can exist (PMID: 16226238).

## References
PMID 16678169, PMID 21173190, PMID 22409430, PMID 18238778, PMID 16460752, PMID 24549054, PMID 7772607, PMID 14702039, PMID 17974005